KBase model GCF_000010625.1: Glyoxylate and dicarboxylate metabolism
Organism: Microcystis aeruginosa NIES-843
11 reactions and 8 genes.
The model file names no subsystems; reactions are grouped by the subsystem or pathway that their identifiers have in BiGG, VMH, KEGG or MetaCyc, so a group may be only a fragment of its pathway.

reaction | equation | compartment | EC | gene rule | PMID
rxn01280_c0: (R)-Glycerate:NAD+ oxidoreductase | NAD + Glycerate ⇌ NADH + H+ + Tartronate semialdehyde | cytosol | 1.1.1.60 | MAE_RS02845 | -
rxn01281_c0: (R)-Glycerate:NADP+ oxidoreductase | NADP + Glycerate ⇌ NADPH + H+ + Tartronate semialdehyde | cytosol | 1.1.1.60 | MAE_RS02845 | -
rxn01015_c0: hydroxypyruvate aldose-ketose-isomerase | Tartronate semialdehyde → Hydroxypyruvate | cytosol | 5.3.1.22 | - | -
rxn01453_c0: (R)-3-Hydroxybutanoyl-CoA:NADP+ oxidoreductase | NADP + (R)-3-Hydroxybutanoyl-CoA ⇌ NADPH + H+ + Acetoacetyl-CoA | cytosol | 1.1.1.36 | MAE_RS21715 | -
rxn00691_c0: 10-Formyltetrahydrofolate amidohydrolase | H2O + 10-Formyltetrahydrofolate → Formate + H+ + Tetrahydrofolate | cytosol | 3.5.1.10 | MAE_RS23070 | -
rxn00371_c0: Formate:NAD+ oxidoreductase | NAD + Formate → NADH + CO2 | cytosol | 1.17.1.9, 1.2.1.2 | MAE_RS23550 | -
rxn12822_c0: L-Glutamate:ferredoxin oxidoreductase (transaminating) | 2 L-Glutamate + 2 Oxidizedferredoxin ⇌ 2-Oxoglutarate + L-Glutamine + 2 H+ + 2 Reducedferredoxin | cytosol | 1.4.7.1 | MAE_RS12715 | -
rxn00980_c0: 2-Phosphoglycolate phosphohydrolase | H2O + 2-Phosphoglycolate → Phosphate + Glycolate | cytosol | 3.1.3.18 | MAE_RS21910 | -
rxn00333_c0: Glycolate:oxygen 2-oxidoreductase | O2 + Glycolate → H2O2 + Glyoxalate | cytosol | 1.1.3.15 | MAE_RS22870 | -
rxn05734_c0: aldehyde dehydrogenase (glyoxylate, NAD) | H2O + NAD + Glyoxalate ⇌ NADH + 2 H+ + Oxalate | cytosol | - | MAE_RS00900 | -
rxn01014_c0: hydroxypyruvate carboxy-lyase (glycolaldehyde-forming) | CO2 + Glycolaldehyde → H+ + Hydroxypyruvate | cytosol | 4.1.1.40 | - | -